# Chlorocyclohexane and chlorobenzene degradation - Paenibacillus polymyxa E681
KEGG pathway ppy00361
Organism: Paenibacillus polymyxa E681 (Prokaryotes > Bacteria > Bacilli > Paenibacillus)
Genes are placed on KEGG's reference pathway by orthology. The organism may not use every step.
Class: Metabolism > Xenobiotics biodegradation and metabolism

Reactions:
Chloroacetic acid => Glycolate. Chloroacetic acid + H2O <=> Glycolate + Hydrochloric acid (R05287, EC 3.8.1.2). Catalysed by 2-haloacid dehalogenase: PPE_02327.
4-Chlorocatechol => 5-Chloro-2-hydroxymuconic semialdehyde. 4-Chlorocatechol + Oxygen <=> 5-Chloro-2-hydroxymuconic semialdehyde (R05406, EC 1.13.11.2). Catalysed by catechol 2,3-dioxygenase: PPE_02443.
